One subsystem of Path2Models BMID000000142807, a genome-scale metabolic model of Lactobacillus brevis KB290: 5 reactions and 5 genes.
The model assigns no subsystems; reactions are grouped by the KEGG pathway of their KEGG reaction, so a group may be only a fragment of its pathway. Arrows are two-way because the pipeline did not curate directions.

- CoA + acetoacetyl-CoA(4-) ⇌ 2 acetyl-CoA(4-) in the intracellular. Acetyl-CoA:acetyl-CoA C-acetyltransferase (EC 2.3.1.16, 2.3.1.9), encoded by LVISKB_2289.
- H(+) + NADH(2-) + acetyl-CoA(4-) ⇌ CoA + acetaldehyde + NAD(+) in the intracellular. acetaldehyde:NAD+ oxidoreductase (CoA-acetylating) (EC 1.2.1.10), encoded by LVISKB_0118.
- H(+) + 2-(carboxylatomethyl)-5-oxo-2,5-dihydro-2-furoate(2-) ⇌ CO(2) + 5-oxo-4,5-dihydro-2-furylacetate in the intracellular. 4-Carboxymuconolactone carboxy-lyase (EC 4.1.1.44), encoded by LVISKB_1950.
- H(+) + acetoacetyl-CoA(4-) + NADPH ⇌ (S)-3-hydroxybutanoyl-CoA(4-) + NADP(+) in the intracellular. (S)-3-Hydroxybutanoyl-CoA:NADP+ oxidoreductase (EC 1.1.1.157, 1.1.1.35), encoded by LVISKB_0607.
- (3E)-2-oxohex-3-enedioate ⇌ (3E)-2-oxohex-3-enedioate in the intracellular. R03966 (EC 5.3.2.-, 5.3.2.6), encoded by LVISKB_1075.

Subsystem: Benzoate degradation